A KEGG organism pathway
Organism: Fragaria vesca (woodland strawberry) (Eukaryotes > Plants > Eudicots > Rose family) (part 2 of 5)
Derived from the reference map by orthology, which does not show that the pathway is active here.

Reaction sequence 11:
Step 6: 5-Amino-6-(1-D-ribitylamino)uracil + L-3,4-Dihydroxybutan-2-one 4-phosphate <=> 6,7-Dimethyl-8-(D-ribityl)lumazine. 5-Amino-6-(1-D-ribitylamino)uracil + L-3,4-Dihydroxybutan-2-one 4-phosphate <=> 6,7-Dimethyl-8-(D-ribityl)lumazine + 2 H2O + Orthophosphate (R04457, EC 2.5.1.78). Catalysed by 6,7-dimethyl-8-ribityllumazine synthase: 101305710, 101306078.
Step 7: 6,7-Dimethyl-8-(D-ribityl)lumazine <=> Riboflavin. 2 6,7-Dimethyl-8-(D-ribityl)lumazine <=> Riboflavin + 5-Amino-6-(1-D-ribitylamino)uracil (R00066, EC 2.5.1.9). Catalysed by riboflavin synthase: 101292712.
Step 8: Riboflavin <=> FMN. ATP + Riboflavin <=> ADP + FMN (R00549, EC 2.7.1.26). Catalysed by riboflavin kinase / FMN hydrolase: 101293663, 101298052.
Step 9: FMN <=> FAD. ATP + FMN <=> Diphosphate + FAD (R00161, EC 2.7.7.2). Catalysed by FAD synthetase: 101309924.

Reaction sequence 12:
Step 1: D-Glyceraldehyde 3-phosphate + Pyruvate <=> 1-Deoxy-D-xylulose 5-phosphate. Pyruvate + D-Glyceraldehyde 3-phosphate <=> 1-Deoxy-D-xylulose 5-phosphate + CO2 (R05636, EC 2.2.1.7). Catalysed by 1-deoxy-D-xylulose-5-phosphate synthase: 101290752, 101293163, 101306182.
Step 2: 1-Deoxy-D-xylulose 5-phosphate <=> 2-C-Methyl-D-erythritol 4-phosphate. 2-C-Methyl-D-erythritol 4-phosphate + NADP+ <=> 1-Deoxy-D-xylulose 5-phosphate + NADPH + H+ (R05688, EC 1.1.1.267). Catalysed by 1-deoxy-D-xylulose-5-phosphate reductoisomerase: 101301390.
Step 3: 2-C-Methyl-D-erythritol 4-phosphate <=> 4-(Cytidine 5'-diphospho)-2-C-methyl-D-erythritol. 2-C-Methyl-D-erythritol 4-phosphate + CTP <=> 4-(Cytidine 5'-diphospho)-2-C-methyl-D-erythritol + Diphosphate (R05633, EC 2.7.7.60). Catalysed by 2-C-methyl-D-erythritol 4-phosphate cytidylyltransferase: 101293303.
Step 4: 4-(Cytidine 5'-diphospho)-2-C-methyl-D-erythritol <=> 2-Phospho-4-(cytidine 5'-diphospho)-2-C-methyl-D-erythritol. 4-(Cytidine 5'-diphospho)-2-C-methyl-D-erythritol + ATP <=> 2-Phospho-4-(cytidine 5'-diphospho)-2-C-methyl-D-erythritol + ADP (R05634, EC 2.7.1.148). Catalysed by 4-diphosphocytidyl-2-C-methyl-D-erythritol kinase: 101300311.
Step 5: 2-Phospho-4-(cytidine 5'-diphospho)-2-C-methyl-D-erythritol <=> 2-C-Methyl-D-erythritol 2,4-cyclodiphosphate. 2-Phospho-4-(cytidine 5'-diphospho)-2-C-methyl-D-erythritol <=> 2-C-Methyl-D-erythritol 2,4-cyclodiphosphate + CMP (R05637, EC 4.6.1.12). Catalysed by 2-C-methyl-D-erythritol 2,4-cyclodiphosphate synthase: 101292211.
Step 6: 2-C-Methyl-D-erythritol 2,4-cyclodiphosphate <=> 1-Hydroxy-2-methyl-2-butenyl 4-diphosphate. 2-C-Methyl-D-erythritol 2,4-cyclodiphosphate + 2 Reduced ferredoxin <=> 1-Hydroxy-2-methyl-2-butenyl 4-diphosphate + H2O + 2 Oxidized ferredoxin (R08689, EC 1.17.7.1). Catalysed by (E)-4-hydroxy-3-methylbut-2-enyl-diphosphate synthase: 101291219. Alternatively: 1-Hydroxy-2-methyl-2-butenyl 4-diphosphate + H2O + Oxidized flavodoxin <=> 2-C-Methyl-D-erythritol 2,4-cyclodiphosphate + Reduced flavodoxin (R10859, EC 1.17.7.3). Catalysed by (E)-4-hydroxy-3-methylbut-2-enyl-diphosphate synthase: 101291219.
Step 7: 1-Hydroxy-2-methyl-2-butenyl 4-diphosphate <=> Isopentenyl diphosphate. 1-Hydroxy-2-methyl-2-butenyl 4-diphosphate + 2 Reduced ferredoxin + 2 H+ <=> Isopentenyl diphosphate + 2 Oxidized ferredoxin + H2O (R05884, EC 1.17.7.4). Catalysed by 4-hydroxy-3-methylbut-2-en-1-yl diphosphate reductase: 101303948.
Step 8: Isopentenyl diphosphate <=> Dimethylallyl diphosphate (R01123, EC 5.3.3.2). Catalysed by isopentenyl-diphosphate Delta-isomerase: 101313998.

Reaction sequence 13:
Step 1: L-Aspartate <=> 4-Phospho-L-aspartate. ATP + L-Aspartate <=> ADP + 4-Phospho-L-aspartate (R00480, EC 2.7.2.4). Catalysed by aspartate kinase: 101302187, 101314248; bifunctional aspartokinase / homoserine dehydrogenase 1: 101292645.
Step 2: 4-Phospho-L-aspartate <=> L-Aspartate 4-semialdehyde. L-Aspartate 4-semialdehyde + Orthophosphate + NADP+ <=> 4-Phospho-L-aspartate + NADPH + H+ (R02291, EC 1.2.1.11). Catalysed by aspartate-semialdehyde dehydrogenase: 101292991.
Step 3: L-Aspartate 4-semialdehyde <=> (2S,4S)-4-Hydroxy-2,3,4,5-tetrahydrodipicolinate. L-Aspartate 4-semialdehyde + Pyruvate <=> (2S,4S)-4-Hydroxy-2,3,4,5-tetrahydrodipicolinate + H2O (R10147, EC 4.3.3.7). Catalysed by 4-hydroxy-tetrahydrodipicolinate synthase: 101314987.
Step 4: (2S,4S)-4-Hydroxy-2,3,4,5-tetrahydrodipicolinate <=> 2,3,4,5-Tetrahydrodipicolinate. 2,3,4,5-Tetrahydrodipicolinate + NAD+ + H2O <=> (2S,4S)-4-Hydroxy-2,3,4,5-tetrahydrodipicolinate + NADH + H+ (R04198, EC 1.17.1.8). Catalysed by 4-hydroxy-tetrahydrodipicolinate reductase: 101312212. Alternatively: 2,3,4,5-Tetrahydrodipicolinate + NADP+ + H2O <=> (2S,4S)-4-Hydroxy-2,3,4,5-tetrahydrodipicolinate + NADPH + H+ (R04199, EC 1.17.1.8). Catalysed by 4-hydroxy-tetrahydrodipicolinate reductase: 101312212.
Step 5: 2,3,4,5-Tetrahydrodipicolinate <=> LL-2,6-Diaminoheptanedioate. LL-2,6-Diaminoheptanedioate + 2-Oxoglutarate <=> 2,3,4,5-Tetrahydrodipicolinate + L-Glutamate + H2O (R07613, EC 2.6.1.83). Catalysed by LL-diaminopimelate aminotransferase: 101291533, 101304482, 101314036.
Step 6: LL-2,6-Diaminoheptanedioate <=> meso-2,6-Diaminoheptanedioate (R02735, EC 5.1.1.7). Catalysed by diaminopimelate epimerase: 101314674.
Step 7: meso-2,6-Diaminoheptanedioate <=> L-Lysine. meso-2,6-Diaminoheptanedioate <=> L-Lysine + CO2 (R00451, EC 4.1.1.20). Catalysed by diaminopimelate decarboxylase: 101310759.

Reaction sequence 14:
Step 1: D-Fructose 6-phosphate <=> D-Mannose 6-phosphate. D-Mannose 6-phosphate <=> D-Fructose 6-phosphate (R00772, EC 5.3.1.8). Catalysed by mannose-6-phosphate isomerase: 101296775, 105351470.
Step 2: D-Mannose 6-phosphate <=> D-Mannose 1-phosphate (R01818, EC 5.4.2.8). Catalysed by phosphomannomutase: 101310738.
Step 3: D-Mannose 1-phosphate <=> GDP-mannose. GTP + D-Mannose 1-phosphate <=> Diphosphate + GDP-mannose (R00885, EC 2.7.7.13). Catalysed by mannose-1-phosphate guanylyltransferase: 101301200, 101307053, 101314646.
Step 4: GDP-mannose <=> GDP-L-galactose (R00889, EC 5.1.3.18). Catalysed by GDP-D-mannose 3', 5'-epimerase: 101304010.
Step 5: GDP-L-galactose <=> beta-L-Galactose 1-phosphate. GDP-L-galactose + D-Mannose 1-phosphate <=> beta-L-Galactose 1-phosphate + GDP-mannose (R07678, EC 2.7.7.69). Catalysed by GDP-L-galactose phosphorylase: 101304522, 101307284, 101314355.
Step 6: beta-L-Galactose 1-phosphate <=> L-Galactose. beta-L-Galactose 1-phosphate + H2O <=> L-Galactose + Orthophosphate (R07674, EC 3.1.3.93). Catalysed by inositol-phosphate phosphatase / L-galactose 1-phosphate phosphatase: 101293560; inositol-phosphate phosphatase / L-galactose 1-phosphate phosphatase / histidinol-phosphatase: 101290997.
Step 7: L-Galactose <=> L-Galactono-1,4-lactone. L-Galactose + NAD+ <=> L-Galactono-1,4-lactone + NADH + H+ (R07675, EC 1.1.1.316). Catalysed by L-galactose dehydrogenase: 101299720.
Step 8: L-Galactono-1,4-lactone <=> Ascorbate. L-Galactono-1,4-lactone + 2 Ferricytochrome c <=> Ascorbate + 2 Ferrocytochrome c + 2 H+ (R00640, EC 1.3.2.3). Catalysed by L-galactono-1,4-lactone dehydrogenase: 101296499.

Reaction sequence 15:
Step 1: Geranylgeranyl diphosphate <=> ent-Copalyl diphosphate (R02068, EC 5.5.1.13). Catalysed by ent-copalyl diphosphate synthase: 101304451, 101311730, 101312317, 105350378.
Step 2: ent-Copalyl diphosphate <=> ent-Kaurene. ent-Copalyl diphosphate <=> ent-Kaurene + Diphosphate (R05092, EC 4.2.3.19). Catalysed by ent-kaurene synthase: 101301279, 101301569.
Step 3: ent-Kaurene <=> Kaur-16-en-18-ol. ent-Kaurene + [Reduced NADPH---hemoprotein reductase] + Oxygen <=> Kaur-16-en-18-ol + [Oxidized NADPH---hemoprotein reductase] + H2O (R06291, EC 1.14.14.86). Catalysed by ent-kaurene oxidase: 101315406.
Step 4: Kaur-16-en-18-ol <=> Kaur-16-en-18-al. Kaur-16-en-18-ol + [Reduced NADPH---hemoprotein reductase] + Oxygen <=> Kaur-16-en-18-al + [Oxidized NADPH---hemoprotein reductase] + 2 H2O (R06292, EC 1.14.14.86). Catalysed by ent-kaurene oxidase: 101315406.
Step 5: Kaur-16-en-18-al <=> Kaur-16-en-18-oic acid. Kaur-16-en-18-al + [Reduced NADPH---hemoprotein reductase] + Oxygen <=> Kaur-16-en-18-oic acid + [Oxidized NADPH---hemoprotein reductase] + H2O (R06293, EC 1.14.14.86). Catalysed by ent-kaurene oxidase: 101315406.
Step 6: Kaur-16-en-18-oic acid <=> ent-7alpha-Hydroxykaur-16-en-19-oic acid. Kaur-16-en-18-oic acid + [Reduced NADPH---hemoprotein reductase] + Oxygen <=> ent-7alpha-Hydroxykaur-16-en-19-oic acid + [Oxidized NADPH---hemoprotein reductase] + H2O (R06294, EC 1.14.14.107). Catalysed by ent-kaurenoic acid monooxygenase: 101296899, 101305225, 101305520, 101310426.
Step 7: ent-7alpha-Hydroxykaur-16-en-19-oic acid <=> Gibberellin A12 aldehyde. ent-7alpha-Hydroxykaur-16-en-19-oic acid + [Reduced NADPH---hemoprotein reductase] + Oxygen <=> Gibberellin A12 aldehyde + [Oxidized NADPH---hemoprotein reductase] + 2 H2O (R06295, EC 1.14.14.107). Catalysed by ent-kaurenoic acid monooxygenase: 101296899, 101305225, 101305520, 101310426.
Step 8: Gibberellin A12 aldehyde <=> Gibberellin A12. Gibberellin A12 aldehyde + [Reduced NADPH---hemoprotein reductase] + Oxygen <=> Gibberellin A12 + [Oxidized NADPH---hemoprotein reductase] + H2O (R06297, EC 1.14.14.107). Catalysed by ent-kaurenoic acid monooxygenase: 101296899, 101305225, 101305520, 101310426.

Reaction sequence 16:
Step 1: Gibberellin A12 <=> Gibberellin A15 open lactone. Gibberellin A12 + 2-Oxoglutarate + Oxygen <=> Gibberellin A15 open lactone + Succinate + CO2 (R06322, EC 1.14.11.12). Catalysed by gibberellin-44 dioxygenase: 101296261, 101306269, 101307058, 101311230.
Step 2: Gibberellin A15 open lactone <=> Gibberellin A24. Gibberellin A15 open lactone + 2-Oxoglutarate + Oxygen <=> Gibberellin A24 + Succinate + CO2 + H2O (R06323, EC 1.14.11.12). Catalysed by gibberellin-44 dioxygenase: 101296261, 101306269, 101307058, 101311230.
Step 3: Gibberellin A24 <=> Gibberellin A9. Gibberellin A24 <=> Gibberellin A9 + CO2 (R06326, EC 1.14.11.12). Catalysed by gibberellin-44 dioxygenase: 101296261, 101306269, 101307058, 101311230.
Step 4: Gibberellin A9 <=> Gibberellin A4. Gibberellin A9 + 2-Oxoglutarate + Oxygen <=> Gibberellin A4 + Succinate + CO2 (R06336, EC 1.14.11.15). Catalysed by gibberellin 3beta-dioxygenase: 101300592, 101300879, 101301165, 101304518, 101307129, 101309023, 101314726.
Step 5: New starting compound: Gibberellin A53 <=> Gibberellin A44 diacid. Gibberellin A53 + 2-Oxoglutarate + Oxygen <=> Gibberellin A44 diacid + Succinate + CO2 (R05097, EC 1.14.11.12). Catalysed by gibberellin-44 dioxygenase: 101296261, 101306269, 101307058, 101311230.
Step 6: Gibberellin A44 diacid <=> Gibberellin A19. Gibberellin A44 diacid + 2-Oxoglutarate + Oxygen <=> Gibberellin A19 + Succinate + CO2 + H2O (R03806, EC 1.14.11.12). Catalysed by gibberellin-44 dioxygenase: 101296261, 101306269, 101307058, 101311230.
Step 7: Gibberellin A19 <=> Gibberellin A20. Gibberellin A19 + 2 2-Oxoglutarate + 2 Oxygen <=> Gibberellin A20 + 3 CO2 + 2 Succinate + H2O (R03807, EC 1.14.11.12). Catalysed by gibberellin-44 dioxygenase: 101296261, 101306269, 101307058, 101311230.
Step 8: Gibberellin A20 <=> Gibberellin A1. Gibberellin A20 + 2-Oxoglutarate + Oxygen <=> Gibberellin A1 + Succinate + CO2 (R03009, EC 1.14.11.15). Catalysed by gibberellin 3beta-dioxygenase: 101300592, 101300879, 101301165, 101304518, 101307129, 101309023, 101314726.

Reaction sequence 17:
Step 1: Phosphoenolpyruvate + D-Erythrose 4-phosphate <=> 2-Dehydro-3-deoxy-D-arabino-heptonate 7-phosphate. Phosphoenolpyruvate + D-Erythrose 4-phosphate + H2O <=> 2-Dehydro-3-deoxy-D-arabino-heptonate 7-phosphate + Orthophosphate (R01826, EC 2.5.1.54). Catalysed by 3-deoxy-7-phosphoheptulonate synthase: 101299003, 101308181, 101314504.
Step 2: 2-Dehydro-3-deoxy-D-arabino-heptonate 7-phosphate <=> 3-Dehydroquinate. 2-Dehydro-3-deoxy-D-arabino-heptonate 7-phosphate <=> 3-Dehydroquinate + Orthophosphate (R03083, EC 4.2.3.4). Catalysed by 3-dehydroquinate synthase: 101293715.
Step 3: 3-Dehydroquinate <=> 3-Dehydroshikimate. 3-Dehydroquinate <=> 3-Dehydroshikimate + H2O (R03084, EC 4.2.1.10). Catalysed by 3-dehydroquinate dehydratase / shikimate dehydrogenase: 101303651, 101311317, 101311490, 101311774.
Step 4: 3-Dehydroshikimate <=> Shikimate. Shikimate + NADP+ <=> 3-Dehydroshikimate + NADPH + H+ (R02413, EC 1.1.1.25). Catalysed by 3-dehydroquinate dehydratase / shikimate dehydrogenase: 101303651, 101311317, 101311490, 101311774.
Step 5: Shikimate <=> Shikimate 3-phosphate. ATP + Shikimate <=> ADP + Shikimate 3-phosphate (R02412, EC 2.7.1.71). Catalysed by shikimate kinase: 101311296.
Step 6: Shikimate 3-phosphate <=> 5-O-(1-Carboxyvinyl)-3-phosphoshikimate. Phosphoenolpyruvate + Shikimate 3-phosphate <=> Orthophosphate + 5-O-(1-Carboxyvinyl)-3-phosphoshikimate (R03460, EC 2.5.1.19). Catalysed by 3-phosphoshikimate 1-carboxyvinyltransferase: 101298062.
Step 7: 5-O-(1-Carboxyvinyl)-3-phosphoshikimate <=> Chorismate. 5-O-(1-Carboxyvinyl)-3-phosphoshikimate <=> Chorismate + Orthophosphate (R01714, EC 4.2.3.5). Catalysed by chorismate synthase: 101298831.

Reaction sequence 18 (genes listed for only part of it):
Step 1: Campesterol <=> 22alpha-Hydroxy-campesterol. Campesterol + Oxygen + [Reduced NADPH---hemoprotein reductase] <=> 22alpha-Hydroxy-campesterol + [Oxidized NADPH---hemoprotein reductase] + H2O (R07445, EC 1.14.14.178). Catalysed by steroid 22S-hydroxylase: 101304220; steroid 22S-hydroxylase: 101296274, 101308903.
Step 2: 22alpha-Hydroxy-campesterol <=> (22S)-22-Hydroxycampest-4-en-3-one. 22alpha-Hydroxy-campesterol + [Reduced NADPH---hemoprotein reductase] + Oxygen <=> (22S)-22-Hydroxycampest-4-en-3-one + [Oxidized NADPH---hemoprotein reductase] + 2 H2O (R07446, EC 1.14.19.79). Catalysed by 3beta,22alpha-dihydroxysteroid 3-dehydrogenase: 101301332.
Step 3: (22S)-22-Hydroxycampest-4-en-3-one <=> 22alpha-Hydroxy-5alpha-campestan-3-one. (22S)-22-Hydroxycampest-4-en-3-one + NADPH + H+ <=> 22alpha-Hydroxy-5alpha-campestan-3-one + NADP+ (R07447, EC 1.3.1.22). Catalysed by steroid 5-alpha-reductase: 101295242.
Step 4: 22alpha-Hydroxy-5alpha-campestan-3-one <=> 3-Dehydro-6-deoxoteasterone. 22alpha-Hydroxy-5alpha-campestan-3-one + [Reduced NADPH---hemoprotein reductase] + Oxygen <=> 3-Dehydro-6-deoxoteasterone + [Oxidized NADPH---hemoprotein reductase] + H2O (R07791, EC 1.14.14.147). Catalysed by 3-epi-6-deoxocathasterone 23-monooxygenase: 101302700; 3-epi-6-deoxocathasterone 23-monooxygenase: 101297721.
Step 5: 3-Dehydro-6-deoxoteasterone => 6-Deoxotyphasterol. Reaction R07473. No gene is listed for this step.
Step 6: 6-Deoxotyphasterol <=> 6-Deoxocastasterone. 6-Deoxotyphasterol + NADPH + H+ + Oxygen <=> 6-Deoxocastasterone + NADP+ + H2O (R07474, EC 1.14.-.-). Catalysed by typhasterol/6-deoxotyphasterol 2alpha-hydroxylase: 101301219, 101301702.
Step 7: 6-Deoxocastasterone <=> 6alpha-Hydroxycastasterone. 6-Deoxocastasterone + Oxygen + [Reduced NADPH---hemoprotein reductase] <=> 6alpha-Hydroxycastasterone + H2O + [Oxidized NADPH---hemoprotein reductase] (R07450, EC 1.14.14.179). Catalysed by brassinosteroid 6-oxygenase: 101313910.
Step 8: 6alpha-Hydroxycastasterone <=> Castasterone. 6alpha-Hydroxycastasterone + Oxygen + [Reduced NADPH---hemoprotein reductase] <=> Castasterone + 2 H2O + [Oxidized NADPH---hemoprotein reductase] (R07451, EC 1.14.14.179). Catalysed by brassinosteroid 6-oxygenase: 101313910.

Reaction sequence 19:
Step 1: Acetyl-CoA <=> Acetoacetyl-CoA. 2 Acetyl-CoA <=> CoA + Acetoacetyl-CoA (R00238, EC 2.3.1.16, 2.3.1.9). Catalysed by acetyl-CoA C-acetyltransferase: 101302909, 101310430; acetyl-CoA acyltransferase 1: 101292296, 101301154.
Step 2: Acetoacetyl-CoA + Acetyl-CoA <=> (S)-3-Hydroxy-3-methylglutaryl-CoA. (S)-3-Hydroxy-3-methylglutaryl-CoA + CoA <=> Acetyl-CoA + H2O + Acetoacetyl-CoA (R01978, EC 2.3.3.10). Catalysed by hydroxymethylglutaryl-CoA synthase: 101314462.
Step 3: (S)-3-Hydroxy-3-methylglutaryl-CoA <=> (R)-Mevalonate. (R)-Mevalonate + CoA + 2 NADP+ <=> (S)-3-Hydroxy-3-methylglutaryl-CoA + 2 NADPH + 2 H+ (R02082, EC 1.1.1.34). Catalysed by hydroxymethylglutaryl-CoA reductase (NADPH): 101292247, 101308137, 101308723, 101309304, 101314281, 105349649.
Step 4: (R)-Mevalonate <=> (R)-5-Phosphomevalonate. ATP + (R)-Mevalonate <=> ADP + (R)-5-Phosphomevalonate (R02245, EC 2.7.1.36). Catalysed by mevalonate kinase: 101299493.
Step 5: (R)-5-Phosphomevalonate <=> (R)-5-Diphosphomevalonate. ATP + (R)-5-Phosphomevalonate <=> ADP + (R)-5-Diphosphomevalonate (R03245, EC 2.7.4.2). Catalysed by phosphomevalonate kinase: 101290865.
Step 6: (R)-5-Diphosphomevalonate <=> Isopentenyl diphosphate. ATP + (R)-5-Diphosphomevalonate <=> ADP + Orthophosphate + Isopentenyl diphosphate + CO2 (R01121, EC 4.1.1.33). Catalysed by diphosphomevalonate decarboxylase: 101314409.
Step 7: Isopentenyl diphosphate <=> Dimethylallyl diphosphate. Reaction R01123 (101313998), as in step 8 of reaction sequence 12.

Reaction sequence 20:
Step 1: Chorismate <=> Anthranilate. Chorismate + Ammonia <=> Anthranilate + Pyruvate + H2O (R00985, EC 4.1.3.27). Catalysed by anthranilate synthase component I: 101295962, 101299282; anthranilate synthase component II: 101309440. Alternatively: Chorismate + L-Glutamine <=> Anthranilate + Pyruvate + L-Glutamate (R00986, EC 4.1.3.27). Catalysed by anthranilate synthase component I: 101295962, 101299282; anthranilate synthase component II: 101309440.
Step 2: Anthranilate <=> N-(5-Phospho-D-ribosyl)anthranilate. N-(5-Phospho-D-ribosyl)anthranilate + Diphosphate <=> Anthranilate + 5-Phospho-alpha-D-ribose 1-diphosphate (R01073, EC 2.4.2.18). Catalysed by anthranilate phosphoribosyltransferase: 101305663.
Step 3: N-(5-Phospho-D-ribosyl)anthranilate <=> 1-(2-Carboxyphenylamino)-1-deoxy-D-ribulose 5-phosphate (R03509, EC 5.3.1.24). Catalysed by phosphoribosylanthranilate isomerase: 101308275, 101308810.
Step 4: 1-(2-Carboxyphenylamino)-1-deoxy-D-ribulose 5-phosphate <=> Indoleglycerol phosphate. 1-(2-Carboxyphenylamino)-1-deoxy-D-ribulose 5-phosphate <=> Indoleglycerol phosphate + CO2 + H2O (R03508, EC 4.1.1.48). Catalysed by indole-3-glycerol phosphate synthase: 101311591.
Step 5: Indoleglycerol phosphate <=> L-Tryptophan. L-Serine + Indoleglycerol phosphate <=> L-Tryptophan + D-Glyceraldehyde 3-phosphate + H2O (R02722, EC 4.2.1.20). Catalysed by tryptophan synthase alpha chain: 101298079, 101299877, 101300159; tryptophan synthase beta chain: 101300988; tryptophan synthase beta chain: 101298443.

Reaction sequence 21:
Step 1: Acetyl-CoA + Oxaloacetate <=> Citrate. Citrate + CoA <=> Acetyl-CoA + H2O + Oxaloacetate (R00351, EC 2.3.3.1). Catalysed by citrate synthase: 101299699, 101306555.
Step 2: Citrate <=> cis-Aconitate. Citrate <=> cis-Aconitate + H2O (R01325, EC 4.2.1.3). Catalysed by aconitate hydratase: 101291564, 101312476.
Step 3: cis-Aconitate <=> Isocitrate. Isocitrate <=> cis-Aconitate + H2O (R01900, EC 4.2.1.3). Catalysed by aconitate hydratase: 101291564, 101312476.
Step 4: Isocitrate <=> Glyoxylate. Isocitrate <=> Succinate + Glyoxylate (R00479, EC 4.1.3.1). Catalysed by isocitrate/methylisocitrate lyase: 101311703.
Step 5: Acetyl-CoA + Glyoxylate <=> (S)-Malate. (S)-Malate + CoA <=> Acetyl-CoA + H2O + Glyoxylate (R00472, EC 2.3.3.9). Catalysed by malate synthase: 101303992.
Step 6: (S)-Malate <=> Oxaloacetate. (S)-Malate + NAD+ <=> Oxaloacetate + NADH + H+ (R00342, EC 1.1.1.37). Catalysed by malate dehydrogenase: 101301095, 101304255; malate dehydrogenase: 101292674, 101302203, 101303225, 101310653, 101312517.

Reaction sequence 22:
Step 1: L-Aspartate <=> 4-Phospho-L-aspartate. Reaction R00480 (101302187, 101314248, 101292645), as in step 1 of reaction sequence 13.
Step 2: 4-Phospho-L-aspartate <=> L-Aspartate 4-semialdehyde. Reaction R02291 (101292991), as in step 2 of reaction sequence 13.
Step 3: L-Aspartate 4-semialdehyde <=> L-Homoserine. L-Homoserine + NAD+ <=> L-Aspartate 4-semialdehyde + NADH + H+ (R01773, EC 1.1.1.3). Catalysed by bifunctional aspartokinase / homoserine dehydrogenase 1: 101292645. Alternatively: L-Homoserine + NADP+ <=> L-Aspartate 4-semialdehyde + NADPH + H+ (R01775, EC 1.1.1.3). Catalysed by bifunctional aspartokinase / homoserine dehydrogenase 1: 101292645.
Step 4: L-Homoserine <=> O-Phospho-L-homoserine. ATP + L-Homoserine <=> ADP + O-Phospho-L-homoserine (R01771, EC 2.7.1.39). Catalysed by homoserine kinase: 101311541.
Step 5: O-Phospho-L-homoserine <=> L-Threonine. O-Phospho-L-homoserine + H2O <=> L-Threonine + Orthophosphate (R01466, EC 4.2.3.1). Catalysed by threonine synthase: 101305202, 101306676.

Reaction sequence 23:
Step 1: L-Phenylalanine <=> trans-Cinnamate. Reaction R00697 (101292546, 101315259), as in step 1 of reaction sequence 3.
Step 2: trans-Cinnamate <=> 4-Coumarate. Reaction R02253 (101294342, 101306528), as in step 2 of reaction sequence 3.
Step 3: 4-Coumarate <=> p-Coumaroyl-CoA. Reaction R01616 (101291845, 101296522, 101297466, 101299638, 101304567, 101304645, 101312548, 101313178), as in step 4 of reaction sequence 3.
Step 4: p-Coumaroyl-CoA <=> Naringenin chalcone. p-Coumaroyl-CoA + 3 Malonyl-CoA <=> Naringenin chalcone + 4 CoA + 3 CO2 (R01613, EC 2.3.1.74). Catalysed by chalcone synthase: 101298162, 101298456.
Step 5: Naringenin chalcone <=> Naringenin. Naringenin <=> Naringenin chalcone (R02446, EC 5.5.1.6). Catalysed by chalcone isomerase: 101292744, 101305307.

Reaction sequence 24:
Step 1: 9'-cis-Neoxanthin <=> Xanthoxin. 9'-cis-Neoxanthin + Oxygen <=> Xanthoxin + C25-Allenic-apo-aldehyde (R06952, EC 1.13.11.51). Catalysed by 9-cis-epoxycarotenoid dioxygenase: 101292752, 101293791, 101311757, 101315210.
Step 2: New starting compound: 9-cis-Violaxanthin <=> Xanthoxin. 9-cis-Violaxanthin + Oxygen <=> Xanthoxin + C25-Epoxy-apo-aldehyde (R06953, EC 1.13.11.51). Catalysed by 9-cis-epoxycarotenoid dioxygenase: 101292752, 101293791, 101311757, 101315210.
Step 3: Xanthoxin <=> Abscisic aldehyde. Xanthoxin + NAD+ <=> Abscisic aldehyde + NADH + H+ (R06954, EC 1.1.1.288). Catalysed by xanthoxin dehydrogenase: 101292810.
Step 4: Abscisic aldehyde <=> Abscisate. Abscisic aldehyde + H2O + Oxygen <=> Abscisate + Hydrogen peroxide (R06957, EC 1.2.3.14). Catalysed by abscisic-aldehyde oxidase: 101299368.

Reaction sequence 25:
Step 1: 3-Methyl-2-oxobutanoic acid + Acetyl-CoA <=> alpha-Isopropylmalate. alpha-Isopropylmalate + CoA <=> Acetyl-CoA + 3-Methyl-2-oxobutanoic acid + H2O (R01213, EC 2.3.3.13). Catalysed by 2-isopropylmalate synthase: 101301136, 101309776.
Step 2: alpha-Isopropylmalate <=> (2R,3S)-3-Isopropylmalate. alpha-Isopropylmalate <=> 2-Isopropylmaleate + H2O (R03968, EC 4.2.1.33). Catalysed by 3-isopropylmalate/(R)-2-methylmalate dehydratase large subunit: 101307387, 101307683; 3-isopropylmalate/(R)-2-methylmalate dehydratase small subunit: 101296297. Then: (2R,3S)-3-Isopropylmalate <=> 2-Isopropylmaleate + H2O (R04001, EC 4.2.1.33). Catalysed by 3-isopropylmalate/(R)-2-methylmalate dehydratase large subunit: 101307387, 101307683; 3-isopropylmalate/(R)-2-methylmalate dehydratase small subunit: 101296297.
Step 3: (2R,3S)-3-Isopropylmalate => 4-Methyl-2-oxopentanoate. (2R,3S)-3-Isopropylmalate + NAD+ <=> (2S)-2-Isopropyl-3-oxosuccinate + NADH + H+ (R04426, EC 1.1.1.85). Catalysed by 3-isopropylmalate dehydrogenase: 101300405. Then: 4-Methyl-2-oxopentanoate + CO2 <=> (2S)-2-Isopropyl-3-oxosuccinate (R01652). Non-enzymatic.

Reaction sequence 26:
Step 1: Lycopene <=> delta-Carotene (R06963, EC 5.5.1.18). Catalysed by lycopene epsilon-cyclase: 101304999.
Step 2: delta-Carotene <=> alpha-Carotene (R06962, EC 5.5.1.19). Catalysed by lycopene beta-cyclase: 101295928.
Step 3: alpha-Carotene <=> Zeinoxanthin. alpha-Carotene + 2 Reduced ferredoxin + H+ + Oxygen <=> Zeinoxanthin + 2 Oxidized ferredoxin + H2O (R07530, EC 1.14.15.24, 1.14.-.-). Catalysed by beta-carotene 3-hydroxylase: 101291246, 101308227; beta-ring hydroxylase: 101306058.
Step 4: Zeinoxanthin <=> Lutein. Zeinoxanthin + [Reduced NADPH---hemoprotein reductase] + Oxygen <=> Lutein + [Oxidized NADPH---hemoprotein reductase] + H2O (R07531, EC 1.14.14.158). Catalysed by carotenoid epsilon hydroxylase: 101308016.

Reaction sequence 27:
Step 1: Violaxanthin <=> Antheraxanthin. Violaxanthin + Ascorbate <=> Antheraxanthin + Dehydroascorbate + H2O (R07178, EC 1.23.5.1). Catalysed by violaxanthin de-epoxidase: 101303237.
Step 2: Antheraxanthin <=> Zeaxanthin. Antheraxanthin + Ascorbate <=> Zeaxanthin + Dehydroascorbate + H2O (R07179, EC 1.23.5.1). Catalysed by violaxanthin de-epoxidase: 101303237.
Step 3: Zeaxanthin <=> Antheraxanthin. Zeaxanthin + 2 Reduced ferredoxin + 2 H+ + Oxygen <=> Antheraxanthin + 2 Oxidized ferredoxin + H2O (R06946, EC 1.14.15.21). Catalysed by zeaxanthin epoxidase: 101306850.
Step 4: Antheraxanthin <=> Violaxanthin. Antheraxanthin + 2 Reduced ferredoxin + 2 H+ + Oxygen <=> Violaxanthin + 2 Oxidized ferredoxin + H2O (R06947, EC 1.14.15.21). Catalysed by zeaxanthin epoxidase: 101306850.

Reaction sequence 28:
Step 1: Lycopene <=> gamma-Carotene (R05341, EC 5.5.1.19). Catalysed by lycopene beta-cyclase: 101295928.
Step 2: gamma-Carotene <=> beta-Carotene (R03824, EC 5.5.1.19). Catalysed by lycopene beta-cyclase: 101295928.
Step 3: beta-Carotene <=> beta-Cryptoxanthin. beta-Carotene + 2 Reduced ferredoxin + H+ + Oxygen <=> beta-Cryptoxanthin + 2 Oxidized ferredoxin + H2O (R07558, EC 1.14.15.24, 1.14.-.-). Catalysed by beta-carotene 3-hydroxylase: 101291246, 101308227; beta-ring hydroxylase: 101306058.
Step 4: beta-Cryptoxanthin <=> Zeaxanthin. beta-Cryptoxanthin + 2 Reduced ferredoxin + H+ + Oxygen <=> Zeaxanthin + 2 Oxidized ferredoxin + H2O (R07559, EC 1.14.15.24, 1.14.-.-). Catalysed by beta-carotene 3-hydroxylase: 101291246, 101308227; beta-ring hydroxylase: 101306058.

Reaction sequence 29:
Step 1: L-Methionine <=> S-Adenosyl-L-methionine. Orthophosphate + Diphosphate + S-Adenosyl-L-methionine <=> ATP + L-Methionine + H2O (R00177, EC 2.5.1.6). Catalysed by S-adenosylmethionine synthetase: 101291090, 101293695, 101298919, 101313011.
Step 2: S-Adenosyl-L-methionine <=> 1-Aminocyclopropane-1-carboxylate. S-Adenosyl-L-methionine <=> 1-Aminocyclopropane-1-carboxylate + 5'-Methylthioadenosine (R00179, EC 4.4.1.14). Catalysed by 1-aminocyclopropane-1-carboxylate synthase: 101297773, 101303587, 101313158, 105350288, 105350769; 1-aminocyclopropane-1-carboxylate synthase 1/2/6: 101291920, 101308797.
Step 3: 1-Aminocyclopropane-1-carboxylate <=> Ethylene. 1-Aminocyclopropane-1-carboxylate + Ascorbate + Oxygen <=> Ethylene + Cyanide ion + Dehydroascorbate + CO2 + 2 H2O (R07214, EC 1.14.17.4). Catalysed by aminocyclopropanecarboxylate oxidase: 101290700, 101291370, 101295098, 101298627, 101306888.

Reaction sequence 30:
Step 1: Dimethylallyl diphosphate + Isopentenyl diphosphate <=> Geranyl diphosphate. Dimethylallyl diphosphate + Isopentenyl diphosphate <=> Diphosphate + Geranyl diphosphate (R01658, EC 2.5.1.1). Catalysed by farnesyl diphosphate synthase: 101300324, 101304363, 101313528; geranylgeranyl diphosphate synthase, type II: 101295340, 101296919; geranyl diphosphate synthase: 101311735.
Step 2: Geranyl diphosphate + Isopentenyl diphosphate <=> trans,trans-Farnesyl diphosphate. Geranyl diphosphate + Isopentenyl diphosphate <=> Diphosphate + trans,trans-Farnesyl diphosphate (R02003, EC 2.5.1.10). Catalysed by farnesyl diphosphate synthase: 101300324, 101304363, 101313528; geranylgeranyl diphosphate synthase, type II: 101295340, 101296919.
Step 3: trans,trans-Farnesyl diphosphate + Isopentenyl diphosphate <=> Geranylgeranyl diphosphate. trans,trans-Farnesyl diphosphate + Isopentenyl diphosphate <=> Diphosphate + Geranylgeranyl diphosphate (R02061, EC 2.5.1.29). Catalysed by geranylgeranyl diphosphate synthase, type II: 101295340, 101296919.

Reaction sequence 31:
Step 1: Chorismate <=> Prephenate (R01715, EC 5.4.99.5). Catalysed by chorismate mutase: 101296095, 101298195, 101305282.
Step 2: Prephenate <=> L-Arogenate. Oxaloacetate + L-Arogenate <=> L-Aspartate + Prephenate (R01731, EC 2.6.1.78). Catalysed by bifunctional aspartate aminotransferase and glutamate/aspartate-prephenate aminotransferase: 101298618.
Step 3: L-Arogenate <=> L-Tyrosine. L-Arogenate + NADP+ <=> L-Tyrosine + CO2 + NADPH + H+ (R00733, EC 1.3.1.78). Catalysed by arogenate dehydrogenase (NADP+), plant: 101305676, 101311619.

Reaction sequence 32:
Step 1: L-Serine <=> O-Acetyl-L-serine. L-Serine + Acetyl-CoA <=> O-Acetyl-L-serine + CoA (R00586, EC 2.3.1.30). Catalysed by serine O-acetyltransferase: 101292370, 101303156, 101314983.
Step 2: O-Acetyl-L-serine + Hydrogen sulfide <=> L-Cysteine. O-Acetyl-L-serine + Hydrogen sulfide <=> L-Cysteine + Acetate (R00897, EC 2.5.1.47). Catalysed by cysteine synthase: 101290963, 101291252, 101291539, 101291839, 101295011, 101304383, 101314147; L-3-cyanoalanine synthase/ cysteine synthase: 101292050.

Reaction sequence 33:
Step 1: Homogentisate + all-trans-Nonaprenyl diphosphate <=> 2-Methyl-6-solanyl-1,4-benzoquinol. Homogentisate + all-trans-Nonaprenyl diphosphate <=> 2-Methyl-6-solanyl-1,4-benzoquinol + Diphosphate + CO2 (R08782, EC 2.5.1.117). Catalysed by homogentisate solanesyltransferase: 101315076.
Step 2: 2-Methyl-6-solanyl-1,4-benzoquinol <=> Plastoquinol-9. S-Adenosyl-L-methionine + 2-Methyl-6-solanyl-1,4-benzoquinol <=> S-Adenosyl-L-homocysteine + Plastoquinol-9 (R10709, EC 2.1.1.295). Catalysed by MPBQ/MSBQ methyltransferase: 101303502, 101310277.

Reaction sequence 34 (genes listed for only part of it):
Step 1: L-Glutamyl-tRNA(Glu) <=> (S)-4-Amino-5-oxopentanoate. Reaction R04109 (101302076, 101310196), as in step 2 of reaction sequence 9.
Step 2: (S)-4-Amino-5-oxopentanoate <=> 5-Aminolevulinate. Reaction R02272 (101294062), as in step 3 of reaction sequence 9.
Step 3: 5-Aminolevulinate <=> Porphobilinogen. Reaction R00036 (101303675), as in step 4 of reaction sequence 9.
Step 4: Porphobilinogen <=> Hydroxymethylbilane. Reaction R00084 (101297871, 101313794), as in step 5 of reaction sequence 9.
Step 5: Hydroxymethylbilane <=> Uroporphyrinogen III. Reaction R03165 (101313861), as in step 6 of reaction sequence 9.
Step 6: Uroporphyrinogen III <=> Precorrin 2. 2 S-Adenosyl-L-methionine + Uroporphyrinogen III <=> 2 S-Adenosyl-L-homocysteine + Precorrin 2 (R03194, EC 2.1.1.107). Catalysed by uroporphyrin-III C-methyltransferase: 101311702.
Step 7: Precorrin 2 <=> Sirohydrochlorin. Reaction R03947. No gene is listed for this step.
Step 8: Sirohydrochlorin <=> Siroheme. Siroheme + 2 H+ <=> Fe2+ + Sirohydrochlorin (R02864, EC 4.99.1.4). Catalysed by sirohydrochlorin ferrochelatase: 101314340.

Reaction sequence 35 (genes listed for only part of it):
Step 1: Ammonia <=> L-Glutamine. ATP + L-Glutamate + Ammonia <=> ADP + Orthophosphate + L-Glutamine (R00253, EC 6.3.1.2). Catalysed by glutamine synthetase: 101293387, 101299235, 101301391, 101302825.
Step 2: L-Glutamine <=> Carbamoyl phosphate. 2 ATP + L-Glutamine + HCO3- + H2O <=> 2 ADP + Orthophosphate + L-Glutamate + Carbamoyl phosphate (R00575, EC 6.3.5.5). Catalysed by carbamoyl-phosphate synthase large subunit: 101311919; carbamoyl-phosphate synthase small subunit: 101305472, 101311362.
Step 3: Carbamoyl phosphate <=> L-Citrulline. Carbamoyl phosphate + L-Ornithine <=> Orthophosphate + L-Citrulline (R01398, EC 2.1.3.3). Catalysed by ornithine carbamoyltransferase: 101294332.
Step 4: L-Citrulline <=> N-(L-Arginino)succinate. ATP + L-Citrulline + L-Aspartate <=> AMP + Diphosphate + N-(L-Arginino)succinate (R01954, EC 6.3.4.5). Catalysed by argininosuccinate synthase: 101294471, 101298137, 101303697.
Step 5: N-(L-Arginino)succinate <=> L-Arginine. N-(L-Arginino)succinate <=> Fumarate + L-Arginine (R01086, EC 4.3.2.1). Catalysed by argininosuccinate lyase: 101312971.
Step 6: L-Arginine <=> CO2 + Ammonia. Reaction R13308. No gene is listed for this step.

Reaction sequence 36 (genes listed for only part of it):
Step 1: L-Valine <=> 3-Methyl-2-oxobutanoic acid. Reaction R01214 (101290706, 101291791, 101298362, 101298386, 101298674, 101306476), as in step 5 of reaction sequence 7.
Step 2: 3-Methyl-2-oxobutanoic acid <=> 2-Dehydropantoate. 5,10-Methylenetetrahydrofolate + 3-Methyl-2-oxobutanoic acid + H2O <=> Tetrahydrofolate + 2-Dehydropantoate (R01226, EC 2.1.2.11). Catalysed by 3-methyl-2-oxobutanoate hydroxymethyltransferase: 101304334, 101308211.
Step 3: 2-Dehydropantoate <=> (R)-Pantoate. Reaction R02472. No gene is listed for this step.
Step 4: New starting compound: L-Aspartate <=> beta-Alanine. L-Aspartate <=> beta-Alanine + CO2 (R00489, EC 4.1.1.15). Catalysed by glutamate decarboxylase: 101294758, 101297585, 101300439.
Step 5: (R)-Pantoate + beta-Alanine <=> Pantothenate. ATP + (R)-Pantoate + beta-Alanine <=> AMP + Diphosphate + Pantothenate (R02473, EC 6.3.2.1). Catalysed by pantoate--beta-alanine ligase: 101298957.

Reaction sequence 37 (genes listed for only part of it):
Step 1: D-Glucose 1-phosphate <=> ADP-glucose. ATP + D-Glucose 1-phosphate <=> Diphosphate + ADP-glucose (R00948, EC 2.7.7.27). Catalysed by glucose-1-phosphate adenylyltransferase: 101292866, 101295149, 101295282, 101297090, 101308455.
Step 2: ADP-glucose <=> Amylose. ADP-glucose + Amylose <=> ADP + Amylose (R02421, EC 2.4.1.21, 2.4.1.242). Catalysed by starch synthase: 101290850, 101291765, 101293372, 101303647, 101307094, 101314586; granule-bound starch synthase: 101296800, 101298961.
Step 3: Amylose <=> Starch (R02110, EC 2.4.1.18). Catalysed by 1,4-alpha-glucan branching enzyme: 101290832, 101291398, 101292919, 101306710.
Step 4: Starch <=> Maltodextrin. Starch + n H2O <=> (n+1) Maltodextrin (R11261, EC 3.2.1.68). Catalysed by isoamylase: 101293068, 101300631, 101305175.
Step 5: Maltodextrin <=> 1-alpha-D-[(1->4)-alpha-D-Glucosyl](n-1)-alpha-D-glucopyranoside. Reaction R01824. No gene is listed for this step.
Step 6: 1-alpha-D-[(1->4)-alpha-D-Glucosyl](n-1)-alpha-D-glucopyranoside <=> alpha,alpha-Trehalose. Reaction R11256. No gene is listed for this step.

Reaction sequence 38 (genes listed for only part of it):
Step 1: L-Methionine <=> S-Adenosyl-L-methionine. Reaction R00177 (101291090, 101293695, 101298919, 101313011), as in step 1 of reaction sequence 29.
Step 2: S-Adenosyl-L-methionine <=> Nicotianamine. 3 S-Adenosyl-L-methionine <=> 3 5'-Methylthioadenosine + Nicotianamine (R00075, EC 2.5.1.43). Catalysed by nicotianamine synthase: 101313617, 101314050.
Step 3: Nicotianamine <=> 3''-Deamino-3''-oxonicotianamine. Reaction R07277. No gene is listed for this step.

Name of this pathway: Biosynthesis of secondary metabolites - Fragaria vesca (woodland strawberry)
KEGG pathway fve01110
